Histidine metabolism - Cellulophaga lytica DSM 7489
KEGG pathway cly00340
Organism: Cellulophaga lytica DSM 7489 (Prokaryotes > Bacteria > Bacteroidota > Cellulophaga)
The steps and any description are KEGG's general ones. This genome's genes are matched to them by orthology.
Class: Metabolism > Amino acid metabolism

## Histidine biosynthesis, PRPP => histidine (module M00026, complete in this genome)
(1) 5-Phospho-alpha-D-ribose 1-diphosphate <=> 1-(5-Phospho-D-ribosyl)-ATP. 1-(5-Phospho-D-ribosyl)-ATP + Diphosphate <=> ATP + 5-Phospho-alpha-D-ribose 1-diphosphate (R01071, EC 2.4.2.17). Catalysed by ATP phosphoribosyltransferase: Celly_2959.
(2) 1-(5-Phospho-D-ribosyl)-ATP => Phosphoribosyl-AMP. 1-(5-Phospho-D-ribosyl)-ATP + H2O <=> Phosphoribosyl-AMP + Diphosphate (R04035, EC 3.6.1.31). Catalysed by phosphoribosyl-AMP cyclohydrolase / phosphoribosyl-ATP pyrophosphohydrolase: Celly_2952.
(3) Phosphoribosyl-AMP => 5-(5-Phospho-D-ribosylaminoformimino)-1-(5-phosphoribosyl)-imidazole-4-carboxamide. Phosphoribosyl-AMP + H2O <=> 5-(5-Phospho-D-ribosylaminoformimino)-1-(5-phosphoribosyl)-imidazole-4-carboxamide (R04037, EC 3.5.4.19). Catalysed by phosphoribosyl-AMP cyclohydrolase / phosphoribosyl-ATP pyrophosphohydrolase: Celly_2952.
(4) 5-(5-Phospho-D-ribosylaminoformimino)-1-(5-phosphoribosyl)-imidazole-4-carboxamide <=> N-(5'-Phospho-D-1'-ribulosylformimino)-5-amino-1-(5''-phospho-D-ribosyl)-4-imidazolecarboxamide (R04640, EC 5.3.1.16). Catalysed by phosphoribosylformimino-5-aminoimidazole carboxamide ribotide isomerase: Celly_2954.
(5) N-(5'-Phospho-D-1'-ribulosylformimino)-5-amino-1-(5''-phospho-D-ribosyl)-4-imidazolecarboxamide => D-erythro-1-(Imidazol-4-yl)glycerol 3-phosphate. N-(5'-Phospho-D-1'-ribulosylformimino)-5-amino-1-(5''-phospho-D-ribosyl)-4-imidazolecarboxamide + L-Glutamine <=> D-erythro-1-(Imidazol-4-yl)glycerol 3-phosphate + 1-(5'-Phosphoribosyl)-5-amino-4-imidazolecarboxamide + L-Glutamate (R04558, EC 4.3.2.10). Catalysed by imidazole glycerol-phosphate synthase subunit HisF: Celly_2953; imidazole glycerol-phosphate synthase subunit HisH: Celly_2955.
(6) D-erythro-1-(Imidazol-4-yl)glycerol 3-phosphate => 3-(Imidazol-4-yl)-2-oxopropyl phosphate. D-erythro-1-(Imidazol-4-yl)glycerol 3-phosphate <=> 3-(Imidazol-4-yl)-2-oxopropyl phosphate + H2O (R03457, EC 4.2.1.19). Catalysed by imidazoleglycerol-phosphate dehydratase / histidinol-phosphatase: Celly_2956.
(7) 3-(Imidazol-4-yl)-2-oxopropyl phosphate <=> L-Histidinol phosphate. L-Histidinol phosphate + 2-Oxoglutarate <=> 3-(Imidazol-4-yl)-2-oxopropyl phosphate + L-Glutamate (R03243, EC 2.6.1.9). Catalysed by histidinol-phosphate aminotransferase: Celly_2957.
(8) L-Histidinol phosphate => L-Histidinol. L-Histidinol phosphate + H2O <=> L-Histidinol + Orthophosphate (R03013, EC 3.1.3.15). Catalysed by imidazoleglycerol-phosphate dehydratase / histidinol-phosphatase: Celly_2956.
(9) L-Histidinol => L-Histidinal. L-Histidinol + NAD+ <=> L-Histidinal + NADH + H+ (R03012, EC 1.1.1.23). Catalysed by histidinol dehydrogenase: Celly_2958.
(10) L-Histidinal => L-Histidine. L-Histidinal + H2O + NAD+ <=> L-Histidine + NADH + H+ (R01163, EC 1.1.1.23). Catalysed by histidinol dehydrogenase: Celly_2958.

## Histidine degradation, histidine => N-formiminoglutamate => glutamate (module M00045, complete in this genome)
(1) L-Histidine => Urocanate. L-Histidine <=> Urocanate + Ammonia (R01168, EC 4.3.1.3). Catalysed by histidine ammonia-lyase: Celly_0853.
(2) Urocanate => 4-Imidazolone-5-propanoate. 4-Imidazolone-5-propanoate <=> Urocanate + H2O (R02914, EC 4.2.1.49). Catalysed by urocanate hydratase: Celly_0855.
(3) 4-Imidazolone-5-propanoate => N-Formimino-L-glutamate. 4-Imidazolone-5-propanoate + H2O <=> N-Formimino-L-glutamate (R02288, EC 3.5.2.7). Catalysed by imidazolonepropionase: Celly_0854.
(4) N-Formimino-L-glutamate => N-Formyl-L-glutamate. Reaction R02286. No gene is listed for this step.
(5) N-Formyl-L-glutamate => L-Glutamate. Reaction R00525. No gene is listed for this step.
Alternative to steps 4-5: N-Formimino-L-glutamate => L-Glutamate. N-Formimino-L-glutamate + H2O <=> L-Glutamate + Formamide (R02285, EC 3.5.3.8). Catalysed by formiminoglutamase: Celly_0864.

## Further reactions
L-Histidine => Hercynine. L-Histidine + 3 S-Adenosyl-L-methionine + H+ <=> Hercynine + 3 S-Adenosyl-L-homocysteine (R01169, EC 2.1.1.44). Catalysed by L-histidine Nalpha-methyltransferase: Celly_3136.
Imidazole-4-acetaldehyde => Imidazole-4-acetate. Imidazole-4-acetaldehyde + NAD+ + H2O <=> Imidazole-4-acetate + NADH + H+ (R04065, EC 1.2.1.3). Catalysed by aldehyde dehydrogenase (NAD+): Celly_1595.
L-Histidine => Histamine. L-Histidine <=> Histamine + CO2 (R01167, EC 4.1.1.22). Catalysed by histidine decarboxylase: Celly_1761.

## Modules complete in this genome
Histidine biosynthesis, PRPP => histidine (M00026)
Histidine degradation, histidine => N-formiminoglutamate => glutamate (M00045)
